AGORA2 Leuconostoc gelidum subsp gasicomitatum C122c: Pyrimidine catabolism
Organism: Leuconostoc gelidum subsp gasicomitatum C122c
4 reactions and 3 genes.
Reactions are grouped by the subsystem they have in other AGORA2 strains.

1. Cytidine Deaminase, EC 3.5.4.5
   Cytidine + H2O + H+ -> Ammonium + Uridine  (cytoplasm)
   Genes: C122C_RS05000
   Rhea 16072; KEGG R01878; MetaNetX MNXR97039

2. DCMP Deaminase, EC 3.5.4.12
   dCMP + H2O + H+ <-> dUMP + Ammonium  (cytoplasm)
   Genes: C122C_RS09795
   Rhea 22927; KEGG R01663; MetaNetX MNXR97185

3. Deoxycytidine Deaminase, EC 3.5.4.5
   Deoxycytidine + H2O + H+ -> Deoxyuridine + Ammonium  (cytoplasm)
   Genes: C122C_RS05000
   Rhea 13436; KEGG R02485; MetaNetX MNXR97207

4. DUTP Diphosphatase, EC 3.6.1.-, 3.6.1.23, 3.6.1.9
   dUTP + H2O -> dUMP + H+ + Diphosphate  (cytoplasm)
   Genes: C122C_RS08440
   Rhea 10251; KEGG R02100; MetaNetX MNXR97822